Cardiolipin Biosynthesis CL(16:0/16:0/18:3(9Z,12Z,15Z)/20:5(5Z,8Z,11Z,14Z,17Z)) (SMP0083440, PW084458)

Organism: Caenorhabditis elegans
Category: Metabolite Pathway / Metabolic

Summary:
Cardiolipin (CL) is an important component of the inner mitochondrial membrane where it constitutes about 20% of the total lipid composition. It is essential for the optimal function of numerous enzymes that are involved in mitochondrial energy metabolism (Wikipedia). Cardiolipin biosynthesis occurs mainly in the mitochondria, but there also exists an alternative synthesis route for CDP-diacylglycerol that takes place in the endoplasmic reticulum. This second route may supplement this pathway. All membrane-localized enzymes are coloured dark green in the image. First, dihydroxyacetone phosphate (or glycerone phosphate) from glycolysis is used by the cytosolic enzyme glycerol-3-phosphate dehydrogenase [NAD(+)] to synthesize sn-glycerol 3-phosphate. Second, the mitochondrial outer membrane enzyme glycerol-3-phosphate acyltransferase esterifies an acyl-group to the sn-1 position of sn-glycerol 3-phosphate to form 1-acyl-sn-glycerol 3-phosphate (lysophosphatidic acid or LPA). Third, the enzyme 1-acyl-sn-glycerol-3-phosphate acyltransferase converts LPA into phosphatidic acid (PA or 1,2-diacyl-sn-glycerol 3-phosphate) by esterifying an acyl-group to the sn-2 position of the glycerol backbone. PA is then transferred to the inner mitochondrial membrane to continue cardiolipin synthesis. Fourth, magnesium-dependent phosphatidate cytidylyltransferase catalyzes the conversion of PA into CDP-diacylglycerol. Fifth, CDP-diacylglycerol--glycerol-3-phosphate 3-phosphatidyltransferase synthesizes phosphatidylglycerophosphate (PGP). Sixth, phosphatidylglycerophosphatase and protein-tyrosine phosphatase dephosphorylates PGP to form phosphatidylglycerol (PG). Last, cardiolipin synthase catalyzes the synthesis of cardiolipin by transferring a phosphatidyl group from a second CDP-diacylglycerol to PG.

Proteins:
Probable glycerol-3-phosphate dehydrogenase 2 (gpdh-2, P34517); Probable cardiolipin synthase (CMP-forming) (crls-1, O01916); Uncharacterized protein (F13D11.3, Q19388); CDP-diacylglycerol--glycerol-3-phosphate 3-phosphatidyltransferase (pgs-1, Q9BL79); Phosphatidate cytidylyltransferase (cdgs-1, P53439); Putative 1-acyl-sn-glycerol-3-phosphate acyltransferase acl-1 (acl-1, Q93841); Probable glycerol-3-phosphate acyltransferase, mitochondrial (acl-6, Q22949)

Metabolites:
CDP-DG(16:0/16:0); CDP-DG(18:3(9Z,12Z,15Z)/20:5(5Z,8Z,11Z,14Z,17Z)); CL(16:0/16:0/18:3(9Z,12Z,15Z)/20:5(5Z,8Z,11Z,14Z,17Z)); Coenzyme A; Cytidine monophosphate; Cytidine triphosphate; Dihydroxyacetone phosphate; Glycerol 3-phosphate; Hydrogen Ion; LPA(16:0/0:0); NAD; NADH; PA(16:0/16:0); PG(16:0/16:0); PGP(16:0/16:0); Palmityl-CoA; Phosphate; Pyrophosphate; Water

Reactions:
1. NADH + Dihydroxyacetone phosphate + Hydrogen Ion => NAD + Glycerol 3-phosphate; catalyst: Glycerol-3-phosphate dehydrogenase [NAD(+)], cytoplasmic (gpdh-2)
2. Palmityl-CoA + Glycerol 3-phosphate => Coenzyme A + LPA(16:0/0:0); catalyst: Probable glycerol-3-phosphate acyltransferase, mitochondrial (acl-6)
3. Palmityl-CoA + LPA(16:0/0:0) => Coenzyme A + PA(16:0/16:0); catalyst: Putative 1-acyl-sn-glycerol-3-phosphate acyltransferase acl-1 (acl-1)
4. Transport: PA(16:0/16:0) [Mitochondrial Outer Membrane] => PA(16:0/16:0) [Mitochondrial Inner Membrane]
5. Cytidine triphosphate + PA(16:0/16:0) => Pyrophosphate + CDP-DG(16:0/16:0); catalyst: Phosphatidate cytidylyltransferase (cdgs-1); EC 2.7.7.41
6. Glycerol 3-phosphate + CDP-DG(16:0/16:0) => Cytidine monophosphate + PGP(16:0/16:0); catalyst: CDP-diacylglycerol--glycerol-3-phosphate 3-phosphatidyltransferase (pgs-1); EC 2.7.8.5
7. Water + PGP(16:0/16:0) => PG(16:0/16:0) + Phosphate; catalyst: Uncharacterized protein (F13D11.3)
8. PG(16:0/16:0) + CDP-DG(18:3(9Z,12Z,15Z)/20:5(5Z,8Z,11Z,14Z,17Z)) => Cytidine monophosphate + CL(16:0/16:0/18:3(9Z,12Z,15Z)/20:5(5Z,8Z,11Z,14Z,17Z)); catalyst: Probable cardiolipin synthase (CMP-forming) (crls-1)

Linked pathways:
Glycolysis via Dihydroxyacetone phosphate

References:
PMID 22409430, PMID 28978773, PMID 26121959, PMID 7906398, PMID 9851916, PMID 24449268